PS_DRAM_gapfilled_D-Glucose (NJPBioInfoProjects/bf768_final_project_psimiae_database): Folate biosynthesis
Organism: an organism or community that the file does not name
5 reactions and 2 genes.
The model file names no subsystems; reactions are grouped by the subsystem or pathway that their identifiers have in BiGG, VMH, KEGG or MetaCyc, so a group may be only a fragment of its pathway.

reaction | equation | compartment | EC | gene rule | PMID
rxn02201_c0: 2-amino-4-hydroxy-6-hydroxymethyl-7,8-dihydropteridine-diphosphate:4-aminobenzoate 2-amino-4-hydroxydihydropteridine-6-methenyltransferase | ABEE + 2-Amino-4-hydroxy-6-hydroxymethyl-7-8-dihydropteridinediphosphate -> PPi + H+ + Dihydropteroate | cytosol | 2.5.1.15 | GCF_000698265.1_ASM69826v1_genomic.fna_assembly_NZ_CP007637.1_4736_CDS | -
rxn02200_c0: 2-amino-4-hydroxy-6-hydroxymethyl-7,8-dihydropteridine:4-aminobenzoate 2-amino-4-hydroxydihydropteridine-6-methenyltransferase | ABEE + 6-hydroxymethyl dihydropterin <-> H2O + Dihydropteroate | cytosol | 2.5.1.15 | GCF_000698265.1_ASM69826v1_genomic.fna_assembly_NZ_CP007637.1_4736_CDS | -
rxn03421_c0: 2,5-Diaminopyrimidine nucleoside triphosphate mutase | 2,5-Diaminopyrimidine nucleoside triphosphate <-> 2,5-Diamino-6-(5'-triphosphoryl-3',4'-trihydroxy-2'-oxopentyl)- amino-4-oxopyrimidine | cytosol | 3.5.4.16 | GCF_000698265.1_ASM69826v1_genomic.fna_assembly_NZ_CP007637.1_632_CDS | -
rxn03841_c0: 4-amino-4-deoxychorismate pyruvate-lyase | ABEE + H+ + Pyruvate -> ADC | cytosol | 4.1.3.38 | - | -
rxn01257_c0: chorismate:L-glutamine aminotransferase | ADC + L-Glutamate -> L-Glutamine + Chorismate | cytosol | 2.6.1.85 | - | -

Genes: GCF_000698265.1_ASM69826v1_genomic.fna_assembly_NZ_CP007637.1_4736_CDS, GCF_000698265.1_ASM69826v1_genomic.fna_assembly_NZ_CP007637.1_632_CDS